Pentose and glucuronate interconversions in Bifidobacterium pseudocatenulatum DSM 20438
Subsystem of AGORA 1.03 Bifidobacterium pseudocatenulatum DSM 20438, a genome-scale metabolic model of Bifidobacterium pseudocatenulatum DSM 20438. It holds 4 reactions and 4 genes.

- L-arabinose ⇌ L-Ribulose in the cytosol. L-arabinose isomerase (EC 5.3.1.4, 5.3.1.5), encoded by 547043.6.peg.1682.
- L-Ribulose 5-phosphate ⇌ L-Xylulose 5-phosphate in the cytosol. L-ribulose-5-phosphate 3-epimerase, encoded by 547043.6.peg.1275.
- L-Ribulose 5-phosphate ⇌ D-xylulose 5-phosphate(2-) in the cytosol. L-ribulose-phosphate 4-epimerase (EC 5.1.3.4), encoded by 547043.6.peg.1681.
- aldehydo-D-xylose ⇌ D-xylulose in the cytosol. xylose isomerase (EC 5.3.1.5), encoded by 547043.6.peg.160.